1-Acyl-sn-glycero-3-phosphoglycerol (N-C14:0) metabolism (SMP0685289)

Organism: Alistipes finegoldii
Category: Metabolite Pathway / Metabolic
Propagated by homology from SMP0653495

Description
The metabolism of 1-Acyl-sn-glycero-3-phosphoethanolamine compounds represents a tightly coordinated sequence of biosynthetic and degradative processes that connect lipid metabolism with central carbon pathways such as glycolysis. The pathway typically begins with the formation of glycerol 3-phosphate, generated through the NADPH-dependent reduction of dihydroxyacetone phosphate (DHAP) by glycerol-3-phosphate dehydrogenase, linking the lipid pathway to glycolytic intermediates. This glycerol 3-phosphate then serves as a foundational scaffold for phospholipid biosynthesis. In the first acylation step, glycerol-3-phosphate acyltransferase transfers an acyl group from a corresponding acyl-CoA (such as lauroyl-, myristoyl-, or palmitoyl-CoA) to the sn-1 position, producing a lysophosphatidic acid (LysoPA) species. A second acyl chain, typically unsaturated, is added at the sn-2 position by 1-acylglycerol-3-phosphate O-acyltransferase, forming a fully acylated phosphatidic acid (PA). This PA is then activated by CDP-diglyceride synthetase using cytidine triphosphate (CTP) to yield CDP-diacylglycerol (CDP-DG), a key intermediate in the biosynthesis of phospholipids. Through the action of phosphatidylserine synthase, L-serine is incorporated to form phosphatidylserine (PS), which is subsequently decarboxylated by phosphatidylserine decarboxylase to produce phosphatidylethanolamine (PE). This PE can then undergo N-acylation of its ethanolamine headgroup, catalyzed by phospholipase A1, which transfers an additional acyl group (often saturated) from an acyl-CoA to form 1-Acyl-sn-glycero-3-phosphoethanolamine (N-acyl-PE). At this point, the N-acyl-PE molecule may function as a membrane-associated signaling or structural lipid. However, it can also be routed back into central metabolism. Glycerophosphoryl diester phosphodiesterase hydrolyzes the compound to yield 1-acyl-sn-glycerol 3-phosphate, ethanolamine, and a proton. The liberated ethanolamine is further catabolized by ethanolamine ammonia-lyase, which converts it into acetaldehyde and ammonia. Acetaldehyde is then oxidized by acetaldehyde dehydrogenase in the presence of NAD⁺ and Coenzyme A to form acetyl-CoA, a core metabolic intermediate that feeds directly into the TCA cycle or glycolysis via the acetyl-CoA.